Butanol Biosynthesis in Streptomyces coelicolor A3(2)
Subsystem of Streptomyces coelicolor A3(2) SEED model (ModelSEED/ProjectNotebooks), a genome-scale metabolic model of Streptomyces coelicolor A3(2). It holds 3 reactions and 17 genes.

- (S)-3-Hydroxybutyryl-CoA <-> H2O + Crotonyl-CoA in the cytosol. (S)-3-Hydroxybutanoyl-CoA hydro-lyase (EC 4.2.1.17), encoded by peg.1805 or peg.338 or peg.5099 or peg.5411 or peg.5926 or peg.5971 or peg.6685.
- NADH + H+ + Crotonyl-CoA -> NAD + Butyryl-CoA in the cytosol. Butanoyl-CoA:(acceptor) 2,3-oxidoreductase (EC 1.3.1.44), encoded by peg.1395 or peg.1668 or peg.2743 or peg.3013 or peg.4337 or peg.6724.
- NADP + (S)-3-Hydroxybutyryl-CoA <-> NADPH + H+ + Acetoacetyl-CoA in the cytosol. (S)-3-Hydroxybutanoyl-CoA:NADP+ oxidoreductase (EC 1.1.1.157), encoded by peg.1558 or peg.5337 or peg.6413 or peg.951.